One subsystem of EMBL GEMs Bacillus indicus DSM 16189, a genome-scale metabolic model of Bacillus indicus DSM 16189: 3 reactions and 5 genes.
The model file names no subsystems; reactions are grouped by the subsystem or pathway that their identifiers have in BiGG, VMH, KEGG or MetaCyc, so a group may be only a fragment of its pathway.

1. Glutamine synthetase, EC 6.3.1.2
   ATP + L-Glutamate + Ammonium -> ADP + L-Glutamine + H+ + Phosphate  (cytosol)
   Genes: WP_029281139.1 or WP_029566690.1

2. Glutaminase, EC 6.3.5.5
   L-Glutamine + H2O -> L-Glutamate + Ammonium  (cytosol)
   Genes: WP_029285105.1

3. Glutamate dehydrogenase  NAD, EC 1.4.1.4
   L-Glutamate + H2O + Nicotinamide adenine dinucleotide -> 2-Oxoglutarate + H+ + Nicotinamide adenine dinucleotide - reduced + Ammonium  (cytosol)
   Genes: WP_029280204.1 or WP_029283519.1

Subsystem: Glutamate metabolism